ecModel (SysBioChalmers/EnzymeConstrained_humanModels): Bile acid biosynthesis (part 4 of 4)
Organism: Homo sapiens
571 reactions and 99 genes.

435. (No1)
   H+ [endoplasmic reticulum] + lithocholate [endoplasmic reticulum] + NADPH [endoplasmic reticulum] + O2 [endoplasmic reticulum] + 0.00061492 prot_Q9UNU6 [extracellular] → 3alpha,12alpha-dihydroxy-5beta-cholanate [endoplasmic reticulum] + H2O [endoplasmic reticulum] + NADP+ [endoplasmic reticulum]
   Genes: CYP8B1

436. (No1)
   cysteine [cytosol] + O2 [cytosol] + 0.0001634 prot_Q16878 [extracellular] → 3-sulfinoalanine [cytosol] + 2 H+ [cytosol]
   Genes: CDO1

437. HMR_8063
   2 3-sulfinoalanine + 2 H+ + O2 → 2 L-cysteate  (cytosol)

438. (arm)
   H+ + L-cysteate → pmet_HMR_8065  (cytosol)
   Genes: GAD1 or GAD2 or CSAD

439. (No1)
   3.6075e-05 prot_Q99259 [extracellular] + pmet_HMR_8065 [cytosol] → CO2 [cytosol] + taurine [cytosol]
   Genes: GAD1

440. (No2)
   3.6075e-05 prot_Q05329 [extracellular] + pmet_HMR_8065 [cytosol] → CO2 [cytosol] + taurine [cytosol]
   Genes: GAD2

441. (No3)
   4.7402e-05 prot_Q9Y600 [extracellular] + pmet_HMR_8065 [cytosol] → CO2 [cytosol] + taurine [cytosol]
   Genes: CSAD

442. (arm)
   3-sulfinoalanine + 2 H+ → pmet_HMR_3910  (cytosol)
   Genes: GAD1 or GAD2 or CSAD

443. (No1)
   3.6075e-05 prot_Q99259 [extracellular] + pmet_HMR_3910 [cytosol] → CO2 [cytosol] + hypotaurine [cytosol]
   Genes: GAD1

444. (No2)
   3.6075e-05 prot_Q05329 [extracellular] + pmet_HMR_3910 [cytosol] → CO2 [cytosol] + hypotaurine [cytosol]
   Genes: GAD2

445. (No3)
   pmet_HMR_3910 [cytosol] + 4.7402e-05 prot_Q9Y600 [extracellular] → CO2 [cytosol] + hypotaurine [cytosol]
   Genes: CSAD

446. (No1)
   cysteamine [cytosol] + O2 [cytosol] + 5.144e-05 prot_Q96SZ5 [extracellular] → H+ [cytosol] + hypotaurine [cytosol]
   Genes: ADO

447. Cytochrome P450, Family 46, Subfamily A, Polypeptide 1 (No1)
   cholesterol [endoplasmic reticulum] + H+ [endoplasmic reticulum] + NADPH [endoplasmic reticulum] + O2 [endoplasmic reticulum] + 0.0025253 prot_Q9Y6A2 [extracellular] → H2O [endoplasmic reticulum] + NADP+ [endoplasmic reticulum] + 24-hydroxycholesterol [endoplasmic reticulum]
   Genes: CYP46A1

448. Oxysterol 7-Alpha-Hydroxylase (No1)
   H+ [endoplasmic reticulum] + NADPH [endoplasmic reticulum] + O2 [endoplasmic reticulum] + 24-hydroxycholesterol [endoplasmic reticulum] + 0.00010808 prot_Q9NYL5 [extracellular] → H2O [endoplasmic reticulum] + NADP+ [endoplasmic reticulum] + cholest-5-ene-3beta,7alpha,24(S)-triol [endoplasmic reticulum]
   Genes: CYP39A1

449. 3-dehydro-chenodehydroxycholic acid formation (No1)
   H+ [cytosol] + NADPH [cytosol] + O2 [cytosol] + Chenodeoxycholate [cytosol] + 2.1786e-05 prot_P08684 [extracellular] → 2 H2O [cytosol] + NADP+ [cytosol] + 3-Dehydrochenodeoxychollyc acid; 7oxo-3alpha-hydroxy-5beta-cholan-24-oic acid [cytosol]
   Genes: CYP3A4

450. UDP-Glucuronosyltransferase (UGT) (cholic acid) (No1)
   cholate [endoplasmic reticulum] + UDP-glucuronate [endoplasmic reticulum] + 1.9399e-07 prot_Q9Y4X1 [extracellular] → UDP [endoplasmic reticulum] + Cholic acid-24glucuronide, CA-24G [endoplasmic reticulum]
   Genes: UGT2A1

451. UDP-Glucuronosyltransferase (UGT) cytosolic (chenodeoxycholic acid) (arm)
   UDP-glucuronate + Chenodeoxycholate → pmet_CDCA24GSc  (cytosol)
   Genes: UGT2A3 or UGT2A1 or UGT1A3

452. UDP-Glucuronosyltransferase (UGT) cytosolic (chenodeoxycholic acid) (No1)
   1.9399e-07 prot_Q6UWM9 [extracellular] + pmet_CDCA24GSc [cytosol] → UDP [cytosol] + Chenodeoxycholic acid-24glucuronide, CDCA-24G [cytosol]
   Genes: UGT2A3

453. UDP-Glucuronosyltransferase (UGT) cytosolic (chenodeoxycholic acid) (No2)
   1.9399e-07 prot_Q9Y4X1 [extracellular] + pmet_CDCA24GSc [cytosol] → UDP [cytosol] + Chenodeoxycholic acid-24glucuronide, CDCA-24G [cytosol]
   Genes: UGT2A1

454. UDP-Glucuronosyltransferase (UGT) cytosolic (chenodeoxycholic acid) (No3)
   1.9399e-07 prot_P35503 [extracellular] + pmet_CDCA24GSc [cytosol] → UDP [cytosol] + Chenodeoxycholic acid-24glucuronide, CDCA-24G [cytosol]
   Genes: UGT1A3

455. UDP-Glucuronosyltransferase (UGT) (chenodeoxycholic acid) (arm)
   UDP-glucuronate + Chenodeoxycholate → pmet_CDCA24GSr  (endoplasmic reticulum)
   Genes: UGT2A3 or UGT2A1 or UGT1A3

456. UDP-Glucuronosyltransferase (UGT) (chenodeoxycholic acid) (No1)
   1.9399e-07 prot_Q6UWM9 [extracellular] + pmet_CDCA24GSr [endoplasmic reticulum] → UDP [endoplasmic reticulum] + Chenodeoxycholic acid-24glucuronide, CDCA-24G [endoplasmic reticulum]
   Genes: UGT2A3

457. UDP-Glucuronosyltransferase (UGT) (chenodeoxycholic acid) (No2)
   1.9399e-07 prot_Q9Y4X1 [extracellular] + pmet_CDCA24GSr [endoplasmic reticulum] → UDP [endoplasmic reticulum] + Chenodeoxycholic acid-24glucuronide, CDCA-24G [endoplasmic reticulum]
   Genes: UGT2A1

458. UDP-Glucuronosyltransferase (UGT) (chenodeoxycholic acid) (No3)
   1.9399e-07 prot_P35503 [extracellular] + pmet_CDCA24GSr [endoplasmic reticulum] → UDP [endoplasmic reticulum] + Chenodeoxycholic acid-24glucuronide, CDCA-24G [endoplasmic reticulum]
   Genes: UGT1A3

459. UDP-Glucuronosyltransferase (UGT) cytosolic (chenodeoxycholic acid) (arm)
   UDP-glucuronate + Chenodeoxycholate → pmet_CDCA3GSc  (cytosol)
   Genes: UGT2A3 or UGT2B7 or UGT2A1

460. UDP-Glucuronosyltransferase (UGT) cytosolic (chenodeoxycholic acid) (No1)
   1.9399e-07 prot_Q6UWM9 [extracellular] + pmet_CDCA3GSc [cytosol] → UDP [cytosol] + Chenodeoxycholic acid-3glucuronide, CDCA-3G [cytosol]
   Genes: UGT2A3

461. UDP-Glucuronosyltransferase (UGT) cytosolic (chenodeoxycholic acid) (No2)
   1.9399e-07 prot_P16662 [extracellular] + pmet_CDCA3GSc [cytosol] → UDP [cytosol] + Chenodeoxycholic acid-3glucuronide, CDCA-3G [cytosol]
   Genes: UGT2B7

462. UDP-Glucuronosyltransferase (UGT) cytosolic (chenodeoxycholic acid) (No3)
   1.9399e-07 prot_Q9Y4X1 [extracellular] + pmet_CDCA3GSc [cytosol] → UDP [cytosol] + Chenodeoxycholic acid-3glucuronide, CDCA-3G [cytosol]
   Genes: UGT2A1

463. UDP-Glucuronosyltransferase (UGT) ER (chenodeoxycholic acid) (arm)
   UDP-glucuronate + Chenodeoxycholate → pmet_CDCA3GSr  (endoplasmic reticulum)
   Genes: UGT2A3 or UGT2B7 or UGT2A1

464. UDP-Glucuronosyltransferase (UGT) ER (chenodeoxycholic acid) (No1)
   1.9399e-07 prot_Q6UWM9 [extracellular] + pmet_CDCA3GSr [endoplasmic reticulum] → UDP [endoplasmic reticulum] + Chenodeoxycholic acid-3glucuronide, CDCA-3G [endoplasmic reticulum]
   Genes: UGT2A3

465. UDP-Glucuronosyltransferase (UGT) ER (chenodeoxycholic acid) (No2)
   1.9399e-07 prot_P16662 [extracellular] + pmet_CDCA3GSr [endoplasmic reticulum] → UDP [endoplasmic reticulum] + Chenodeoxycholic acid-3glucuronide, CDCA-3G [endoplasmic reticulum]
   Genes: UGT2B7

466. UDP-Glucuronosyltransferase (UGT) ER (chenodeoxycholic acid) (No3)
   1.9399e-07 prot_Q9Y4X1 [extracellular] + pmet_CDCA3GSr [endoplasmic reticulum] → UDP [endoplasmic reticulum] + Chenodeoxycholic acid-3glucuronide, CDCA-3G [endoplasmic reticulum]
   Genes: UGT2A1

467. Chenodeoxycholic acid 6alpha-hydroxylase (No1)
   H+ [cytosol] + NADPH [cytosol] + O2 [cytosol] + Chenodeoxycholate [cytosol] + 2.1786e-05 prot_P08684 [extracellular] → H2O [cytosol] + NADP+ [cytosol] + Hyocholic acid; gamma-Muricholate [cytosol]
   Genes: CYP3A4

468. UDP-Glucuronosyltransferase (UGT) cytosolic (hyocholic acid) (arm)
   UDP-glucuronate + Hyocholic acid; gamma-Muricholate → pmet_HCA24GSc  (cytosol)
   Genes: UGT2A3 or UGT2B7 or UGT2A1

469. UDP-Glucuronosyltransferase (UGT) cytosolic (hyocholic acid) (No1)
   1.9399e-07 prot_Q6UWM9 [extracellular] + pmet_HCA24GSc [cytosol] → UDP [cytosol] + Hyocholic acid-24glucuronide, HCA-24G [cytosol]
   Genes: UGT2A3

470. UDP-Glucuronosyltransferase (UGT) cytosolic (hyocholic acid) (No2)
   1.9399e-07 prot_P16662 [extracellular] + pmet_HCA24GSc [cytosol] → UDP [cytosol] + Hyocholic acid-24glucuronide, HCA-24G [cytosol]
   Genes: UGT2B7

471. UDP-Glucuronosyltransferase (UGT) cytosolic (hyocholic acid) (No3)
   1.9399e-07 prot_Q9Y4X1 [extracellular] + pmet_HCA24GSc [cytosol] → UDP [cytosol] + Hyocholic acid-24glucuronide, HCA-24G [cytosol]
   Genes: UGT2A1

472. UDP-Glucuronosyltransferase (UGT) cytosolic (hyocholic acid) (arm)
   UDP-glucuronate + Hyocholic acid; gamma-Muricholate → pmet_HCA6GSc  (cytosol)
   Genes: UGT2B4 or UGT2B7

473. UDP-Glucuronosyltransferase (UGT) cytosolic (hyocholic acid) (No1)
   1.9399e-07 prot_P06133 [extracellular] + pmet_HCA6GSc [cytosol] → UDP [cytosol] + Hyocholic acid-6glucuronide, HCA-6G [cytosol]
   Genes: UGT2B4

474. UDP-Glucuronosyltransferase (UGT) cytosolic (hyocholic acid) (No2)
   1.9399e-07 prot_P16662 [extracellular] + pmet_HCA6GSc [cytosol] → UDP [cytosol] + Hyocholic acid-6glucuronide, HCA-6G [cytosol]
   Genes: UGT2B7

475. UDP-Glucuronosyltransferase (UGT) (hyocholic acid) (arm)
   UDP-glucuronate + Hyocholic acid; gamma-Muricholate → pmet_HCA24GSr  (endoplasmic reticulum)
   Genes: UGT2A3 or UGT2B7 or UGT2A1

476. UDP-Glucuronosyltransferase (UGT) (hyocholic acid) (No1)
   1.9399e-07 prot_Q6UWM9 [extracellular] + pmet_HCA24GSr [endoplasmic reticulum] → UDP [endoplasmic reticulum] + Hyocholic acid-24glucuronide, HCA-24G [endoplasmic reticulum]
   Genes: UGT2A3

477. UDP-Glucuronosyltransferase (UGT) (hyocholic acid) (No2)
   1.9399e-07 prot_P16662 [extracellular] + pmet_HCA24GSr [endoplasmic reticulum] → UDP [endoplasmic reticulum] + Hyocholic acid-24glucuronide, HCA-24G [endoplasmic reticulum]
   Genes: UGT2B7

478. UDP-Glucuronosyltransferase (UGT) (hyocholic acid) (No3)
   1.9399e-07 prot_Q9Y4X1 [extracellular] + pmet_HCA24GSr [endoplasmic reticulum] → UDP [endoplasmic reticulum] + Hyocholic acid-24glucuronide, HCA-24G [endoplasmic reticulum]
   Genes: UGT2A1

479. UDP-Glucuronosyltransferase (UGT) ER (hyocholic acid) (arm)
   UDP-glucuronate + Hyocholic acid; gamma-Muricholate → pmet_HCA6GSr  (endoplasmic reticulum)
   Genes: UGT2B4 or UGT2B7

480. UDP-Glucuronosyltransferase (UGT) ER (hyocholic acid) (No1)
   1.9399e-07 prot_P06133 [extracellular] + pmet_HCA6GSr [endoplasmic reticulum] → UDP [endoplasmic reticulum] + Hyocholic acid-6glucuronide, HCA-6G [endoplasmic reticulum]
   Genes: UGT2B4

481. UDP-Glucuronosyltransferase (UGT) ER (hyocholic acid) (No2)
   1.9399e-07 prot_P16662 [extracellular] + pmet_HCA6GSr [endoplasmic reticulum] → UDP [endoplasmic reticulum] + Hyocholic acid-6glucuronide, HCA-6G [endoplasmic reticulum]
   Genes: UGT2B7

482. UDP-Glucuronosyltransferase (UGT) (hyodeoxycholic acid) (arm)
   UDP-glucuronate + hyodeoxycholate → pmet_HDCA24GSr  (endoplasmic reticulum)
   Genes: UGT2A3 or UGT2A1 or UGT1A3

483. UDP-Glucuronosyltransferase (UGT) (hyodeoxycholic acid) (No1)
   1.9399e-07 prot_Q6UWM9 [extracellular] + pmet_HDCA24GSr [endoplasmic reticulum] → H+ [endoplasmic reticulum] + UDP [endoplasmic reticulum] + Hyodeoxycholic acid-24glucuronide, HDCA-24G [endoplasmic reticulum]
   Genes: UGT2A3

484. UDP-Glucuronosyltransferase (UGT) (hyodeoxycholic acid) (No2)
   1.9399e-07 prot_Q9Y4X1 [extracellular] + pmet_HDCA24GSr [endoplasmic reticulum] → H+ [endoplasmic reticulum] + UDP [endoplasmic reticulum] + Hyodeoxycholic acid-24glucuronide, HDCA-24G [endoplasmic reticulum]
   Genes: UGT2A1

485. UDP-Glucuronosyltransferase (UGT) (hyodeoxycholic acid) (No3)
   1.9399e-07 prot_P35503 [extracellular] + pmet_HDCA24GSr [endoplasmic reticulum] → H+ [endoplasmic reticulum] + UDP [endoplasmic reticulum] + Hyodeoxycholic acid-24glucuronide, HDCA-24G [endoplasmic reticulum]
   Genes: UGT1A3

486. UDP-Glucuronosyltransferase (UGT) ER (hyodeoxycholic acid) (arm)
   UDP-glucuronate + hyodeoxycholate → pmet_HDCA6GSr  (endoplasmic reticulum)
   Genes: UGT2A3 or UGT2B4 or UGT2B7 or UGT2A1

487. UDP-Glucuronosyltransferase (UGT) ER (hyodeoxycholic acid) (No1)
   1.9399e-07 prot_Q6UWM9 [extracellular] + pmet_HDCA6GSr [endoplasmic reticulum] → H+ [endoplasmic reticulum] + UDP [endoplasmic reticulum] + Hyodeoxycholic acid-6glucuronide, HDCA-6G [endoplasmic reticulum]
   Genes: UGT2A3

488. UDP-Glucuronosyltransferase (UGT) ER (hyodeoxycholic acid) (No2)
   1.9399e-07 prot_P06133 [extracellular] + pmet_HDCA6GSr [endoplasmic reticulum] → H+ [endoplasmic reticulum] + UDP [endoplasmic reticulum] + Hyodeoxycholic acid-6glucuronide, HDCA-6G [endoplasmic reticulum]
   Genes: UGT2B4

489. UDP-Glucuronosyltransferase (UGT) ER (hyodeoxycholic acid) (No3)
   1.9399e-07 prot_P16662 [extracellular] + pmet_HDCA6GSr [endoplasmic reticulum] → H+ [endoplasmic reticulum] + UDP [endoplasmic reticulum] + Hyodeoxycholic acid-6glucuronide, HDCA-6G [endoplasmic reticulum]
   Genes: UGT2B7

490. UDP-Glucuronosyltransferase (UGT) ER (hyodeoxycholic acid) (No4)
   1.9399e-07 prot_Q9Y4X1 [extracellular] + pmet_HDCA6GSr [endoplasmic reticulum] → H+ [endoplasmic reticulum] + UDP [endoplasmic reticulum] + Hyodeoxycholic acid-6glucuronide, HDCA-6G [endoplasmic reticulum]
   Genes: UGT2A1

491. UDP-Glucuronosyltransferase (UGT) ER (lithocholic acid) (arm)
   lithocholate + UDP-glucuronate → pmet_LCA24GSr  (endoplasmic reticulum)
   Genes: UGT2A3 or UGT2B7 or UGT2A1 or UGT1A3

492. UDP-Glucuronosyltransferase (UGT) ER (lithocholic acid) (No1)
   1.9399e-07 prot_Q6UWM9 [extracellular] + pmet_LCA24GSr [endoplasmic reticulum] → UDP [endoplasmic reticulum] + Lithocholic acid-24glucuronide, CDCA-24G [endoplasmic reticulum]
   Genes: UGT2A3

493. UDP-Glucuronosyltransferase (UGT) ER (lithocholic acid) (No2)
   1.9399e-07 prot_P16662 [extracellular] + pmet_LCA24GSr [endoplasmic reticulum] → UDP [endoplasmic reticulum] + Lithocholic acid-24glucuronide, CDCA-24G [endoplasmic reticulum]
   Genes: UGT2B7

494. UDP-Glucuronosyltransferase (UGT) ER (lithocholic acid) (No3)
   1.9399e-07 prot_Q9Y4X1 [extracellular] + pmet_LCA24GSr [endoplasmic reticulum] → UDP [endoplasmic reticulum] + Lithocholic acid-24glucuronide, CDCA-24G [endoplasmic reticulum]
   Genes: UGT2A1

495. UDP-Glucuronosyltransferase (UGT) ER (lithocholic acid) (No4)
   1.9399e-07 prot_P35503 [extracellular] + pmet_LCA24GSr [endoplasmic reticulum] → UDP [endoplasmic reticulum] + Lithocholic acid-24glucuronide, CDCA-24G [endoplasmic reticulum]
   Genes: UGT1A3

496. UDP-Glucuronosyltransferase (UGT) ER (lithocholic acid) (arm)
   lithocholate + UDP-glucuronate → pmet_LCA3GSr  (endoplasmic reticulum)
   Genes: UGT2A3 or UGT2B7 or UGT2A1

497. UDP-Glucuronosyltransferase (UGT) ER (lithocholic acid) (No1)
   1.9399e-07 prot_Q6UWM9 [extracellular] + pmet_LCA3GSr [endoplasmic reticulum] → UDP [endoplasmic reticulum] + Lithocholic acid-3glucuronide, CDCA-3G [endoplasmic reticulum]
   Genes: UGT2A3

498. UDP-Glucuronosyltransferase (UGT) ER (lithocholic acid) (No2)
   1.9399e-07 prot_P16662 [extracellular] + pmet_LCA3GSr [endoplasmic reticulum] → UDP [endoplasmic reticulum] + Lithocholic acid-3glucuronide, CDCA-3G [endoplasmic reticulum]
   Genes: UGT2B7

499. UDP-Glucuronosyltransferase (UGT) ER (lithocholic acid) (No3)
   1.9399e-07 prot_Q9Y4X1 [extracellular] + pmet_LCA3GSr [endoplasmic reticulum] → UDP [endoplasmic reticulum] + Lithocholic acid-3glucuronide, CDCA-3G [endoplasmic reticulum]
   Genes: UGT2A1

500. Steroid Delta-Isomerase, EC 5.3.3.1
   NAD+ + 7alpha-hydroxycholesterol → 7alpha-hydroxycholest-4-en-3-one + H+ + NADH  (cytosol)

501. Steroid Delta-Isomerase (reversible), EC 5.3.3.1
   7alpha-hydroxycholest-4-en-3-one + H+ + NADH → NAD+ + 7alpha-hydroxycholesterol  (cytosol)

502. (No1)
   7alpha-hydroxycholest-4-en-3-one [cytosol] + H+ [cytosol] + NADPH [cytosol] + 0.0014245 prot_P51857 [extracellular] → 7alpha-hydroxy-5beta-cholestan-3-one [cytosol] + NADP+ [cytosol]
   Genes: AKR1D1

503. (arm)
   7alpha-hydroxy-5beta-cholestan-3-one + H+ + NADPH → pmet_HMR_1676  (cytosol)
   Genes: AKR1C2 or AKR1C1 or AKR1C3 or AKR1C4

504. (No1)
   0.0036075 prot_P52895 [extracellular] + pmet_HMR_1676 [cytosol] → 5beta-cholestane-3alpha,7alpha-diol [cytosol] + NADP+ [cytosol]
   Genes: AKR1C2

505. RE1826, EC 1.1.1.1
   5beta-cholestane-3alpha,7alpha-diol + H+ + NADPH + O2 → H2O + NADP+ + 5Beta-Cholestane-3Alpha,7Alpha,27-Triol  (cytosol)

506. (No1)
   5beta-cholestane-3alpha,7alpha-diol [cytosol] + H+ [cytosol] + NADPH [cytosol] + O2 [cytosol] + 0.0012801 prot_Q02318 [extracellular] → 5beta-cholestane-3alpha,7alpha,26-triol [cytosol] + H2O [cytosol] + NADP+ [cytosol]
   Genes: CYP27A1

507. (No2)
   0.00019425 prot_Q04828 [extracellular] + pmet_HMR_1676 [cytosol] → 5beta-cholestane-3alpha,7alpha-diol [cytosol] + NADP+ [cytosol]
   Genes: AKR1C1

508. (No3)
   0.0036075 prot_P42330 [extracellular] + pmet_HMR_1676 [cytosol] → 5beta-cholestane-3alpha,7alpha-diol [cytosol] + NADP+ [cytosol]
   Genes: AKR1C3

509. (No4)
   0.0036075 prot_P17516 [extracellular] + pmet_HMR_1676 [cytosol] → 5beta-cholestane-3alpha,7alpha-diol [cytosol] + NADP+ [cytosol]
   Genes: AKR1C4

510. (No1)
   7alpha-hydroxy-5beta-cholestan-3-one [cytosol] + H+ [cytosol] + NADH [cytosol] + 0.00066138 prot_P17516 [extracellular] → 5beta-cholestane-3alpha,7alpha-diol [cytosol] + NAD+ [cytosol]
   Genes: AKR1C4

511. RE2633, EC 1.11.1.7
   NADP+ + 5beta-cholestane-3alpha,7alpha,12alpha,24s,25-pentol → H+ + NADPH + 3alpha,7alpha,12alpha,25-tetrahydroxy-5beta-cholestane-24-one  (cytosol)

512. RE2633C (reversible), EC 1.11.1.7
   H+ + NADPH + 3alpha,7alpha,12alpha,25-tetrahydroxy-5beta-cholestane-24-one → NADP+ + 5beta-cholestane-3alpha,7alpha,12alpha,24s,25-pentol  (cytosol)

513. HMR_10080
   ATP + CoA + alpha-muricholic acid → AMP + PPi + alpha-muricholoyl-CoA  (cytosol)

514. HMR_10092
   H2O + alpha-muricholoyl-CoA → CoA + H+ + alpha-muricholic acid  (cytosol)

515. HMR_10094, EC 6.2.1.7
   ATP + CoA + beta-muricholic acid → AMP + PPi + beta-muricholoyl-CoA  (cytosol)

516. HMR_10095
   H2O + beta-muricholoyl-CoA → CoA + H+ + beta-muricholic acid  (cytosol)

517. HMR_10097, EC 6.2.1.7
   ATP + CoA + omega-muricholic acid → AMP + PPi + omega-muricholoyl-CoA  (cytosol)

518. HMR_10098
   H2O + omega-muricholoyl-CoA → CoA + H+ + omega-muricholic acid  (cytosol)

519. HMR_10105, EC 6.2.1.7
   ATP + CoA + hyocholic acid → AMP + PPi + hyocholoyl-CoA  (cytosol)

520. HMR_10106
   H2O + hyocholoyl-CoA → CoA + H+ + hyocholic acid  (cytosol)

521. HMR_10111, EC 6.2.1.7
   ATP + CoA + dehydrocholic acid → AMP + PPi + dehydrocholoyl-CoA  (cytosol)

522. HMR_10112
   H2O + dehydrocholoyl-CoA → CoA + H+ + dehydrocholic acid  (cytosol)

523. (No1)
   5beta-cholestan-3alpha,7alpha,12alpha-triol [mitochondria] + H+ [mitochondria] + NADPH [mitochondria] + O2 [mitochondria] + 0.0038052 prot_Q02318 [extracellular] → 5beta-cholestane-3alpha,7alpha,12alpha,26-tetrol [mitochondria] + H2O [mitochondria] + NADP+ [mitochondria]
   Genes: CYP27A1

524. (No1)
   5beta-cholestane-3alpha,7alpha,12alpha,26-tetrol [mitochondria] + NAD+ [mitochondria] + 0.0038052 prot_Q02318 [extracellular] → 3alpha,7alpha,12alpha-trihydroxy-5beta-cholestan-26-al [mitochondria] + H+ [mitochondria] + NADH [mitochondria]
   Genes: CYP27A1

525. (No1)
   3alpha,7alpha,12alpha-trihydroxy-5beta-cholestan-26-al [mitochondria] + NADH [mitochondria] + O2 [mitochondria] + 0.0038052 prot_Q02318 [extracellular] → 3alpha,7alpha,12alpha-trihydroxy-5beta-cholestanate [mitochondria] + H2O [mitochondria] + NAD+ [mitochondria]
   Genes: CYP27A1

526. Aldehyde Dehydrogenase (NAD+) (arm)
   3alpha,7alpha,12alpha-trihydroxy-5beta-cholestanate + 2 H+ + NADH → pmet_RE3346M  (mitochondria)
   Genes: ALDH2 or ALDH1B1 or ALDH7A1

527. Aldehyde Dehydrogenase (NAD+) (No1)
   1.1574e-06 prot_P05091 [extracellular] + pmet_RE3346M [mitochondria] → 3alpha,7alpha,12alpha-trihydroxy-5beta-cholestan-27-al [mitochondria] + H2O [mitochondria] + NAD+ [mitochondria]
   Genes: ALDH2

528. (No1)
   3alpha,7alpha,12alpha-trihydroxy-5beta-cholestan-27-al [mitochondria] + H+ [mitochondria] + NADH [mitochondria] + 0.0038052 prot_Q02318 [extracellular] → 5beta-cholestane-3alpha,7alpha,12alpha,27-tetraol [mitochondria] + NAD+ [mitochondria]
   Genes: CYP27A1

529. (arm)
   5beta-cholestane-3alpha,7alpha,12alpha,27-tetraol + H+ + NADPH + O2 → pmet_HMR_1805  (mitochondria)
   Genes: CYP2E1 or CYP27A1

530. (No1)
   1.177e-05 prot_P05181 [extracellular] + pmet_HMR_1805 [mitochondria] → 5beta-cholestane-3alpha,7alpha,12alpha,27,27-pentaol [mitochondria] + H2O [mitochondria] + NADP+ [mitochondria]
   Genes: CYP2E1

531. (reversible) (No1)
   5beta-cholestane-3alpha,7alpha,12alpha,27,27-pentaol [mitochondria] + 0.0038052 prot_Q02318 [extracellular] → 3alpha,7alpha,12alpha-trihydroxy-5beta-cholestan-27-al [mitochondria] + H2O [mitochondria]
   Genes: CYP27A1

532. (No1)
   3alpha,7alpha,12alpha-trihydroxy-5beta-cholestan-27-al [mitochondria] + H2O [mitochondria] + 0.0038052 prot_Q02318 [extracellular] → 5beta-cholestane-3alpha,7alpha,12alpha,27,27-pentaol [mitochondria]
   Genes: CYP27A1

533. RE2626M (No1)
   3alpha,7alpha,12alpha-trihydroxy-5beta-cholestan-27-al [mitochondria] + H2O [mitochondria] + NADP+ [mitochondria] + 0.0038052 prot_Q02318 [extracellular] → 3alpha,7alpha,12alpha-trihydroxy-5beta-cholestanate [mitochondria] + 2 H+ [mitochondria] + NADPH [mitochondria]
   Genes: CYP27A1

534. RE2626M (reversible) (No1)
   3alpha,7alpha,12alpha-trihydroxy-5beta-cholestanate [mitochondria] + 2 H+ [mitochondria] + NADPH [mitochondria] + 0.0038052 prot_Q02318 [extracellular] → 3alpha,7alpha,12alpha-trihydroxy-5beta-cholestan-27-al [mitochondria] + H2O [mitochondria] + NADP+ [mitochondria]
   Genes: CYP27A1

535. RE2625M (reversible) (No1)
   3alpha,7alpha,12alpha-trihydroxy-5beta-cholestan-27-al [mitochondria] + H+ [mitochondria] + NADH [mitochondria] + 0.0038052 prot_Q02318 [extracellular] → 5beta-cholestane-3alpha,7alpha,12alpha,26-tetrol [mitochondria] + NAD+ [mitochondria]
   Genes: CYP27A1

536. (No1)
   5beta-cholestane-3alpha,7alpha,12alpha,26-tetrol [mitochondria] + NADP+ [mitochondria] + 0.0038052 prot_Q02318 [extracellular] → 3alpha,7alpha,12alpha-trihydroxy-5beta-cholestan-26-al [mitochondria] + H+ [mitochondria] + NADPH [mitochondria]
   Genes: CYP27A1

537. (No1)
   3alpha,7alpha,12alpha-trihydroxy-5beta-cholestan-26-al [mitochondria] + NADPH [mitochondria] + O2 [mitochondria] + 0.0038052 prot_Q02318 [extracellular] → 3alpha,7alpha,12alpha-trihydroxy-5beta-cholestanate [mitochondria] + H2O [mitochondria] + NADP+ [mitochondria]
   Genes: CYP27A1

538. RE2625M (No1)
   5beta-cholestane-3alpha,7alpha,12alpha,26-tetrol [mitochondria] + NAD+ [mitochondria] + 0.0038052 prot_Q02318 [extracellular] → 3alpha,7alpha,12alpha-trihydroxy-5beta-cholestan-27-al [mitochondria] + H+ [mitochondria] + NADH [mitochondria]
   Genes: CYP27A1

539. RE3251M (No1)
   5beta-cholestane-3alpha,7alpha,12alpha,26-tetrol [mitochondria] + H+ [mitochondria] + NADPH [mitochondria] + O2 [mitochondria] + 0.0038052 prot_Q02318 [extracellular] → 5beta-cholestane-3alpha,7alpha,12alpha,27,27-pentaol [mitochondria] + H2O [mitochondria] + NADP+ [mitochondria]
   Genes: CYP27A1

540. (No2)
   0.0038052 prot_Q02318 [extracellular] + pmet_HMR_1805 [mitochondria] → 5beta-cholestane-3alpha,7alpha,12alpha,27,27-pentaol [mitochondria] + H2O [mitochondria] + NADP+ [mitochondria]
   Genes: CYP27A1

541. (reversible) (arm)
   5beta-cholestane-3alpha,7alpha,12alpha,27-tetraol + H2O + NADP+ → pmet_HMR_1802_REV  (mitochondria)
   Genes: CYP2E1 or CYP27A1

542. (reversible) (No1)
   6.5669e-06 prot_P05181 [extracellular] + pmet_HMR_1802_REV [mitochondria] → 5beta-cholestan-3alpha,7alpha,12alpha-triol [mitochondria] + H+ [mitochondria] + NADPH [mitochondria] + O2 [mitochondria]
   Genes: CYP2E1

543. (arm)
   5beta-cholestan-3alpha,7alpha,12alpha-triol + H+ + NADPH + O2 → pmet_HMR_1802  (mitochondria)
   Genes: CYP2E1 or CYP27A1

544. (No1)
   1.177e-05 prot_P05181 [extracellular] + pmet_HMR_1802 [mitochondria] → 5beta-cholestane-3alpha,7alpha,12alpha,27-tetraol [mitochondria] + H2O [mitochondria] + NADP+ [mitochondria]
   Genes: CYP2E1

545. (reversible) (No1)
   5beta-cholestane-3alpha,7alpha,12alpha,27-tetraol [mitochondria] + NAD+ [mitochondria] + 0.0038052 prot_Q02318 [extracellular] → 3alpha,7alpha,12alpha-trihydroxy-5beta-cholestan-27-al [mitochondria] + H+ [mitochondria] + NADH [mitochondria]
   Genes: CYP27A1

546. (No2)
   0.0038052 prot_Q02318 [extracellular] + pmet_HMR_1802 [mitochondria] → 5beta-cholestane-3alpha,7alpha,12alpha,27-tetraol [mitochondria] + H2O [mitochondria] + NADP+ [mitochondria]
   Genes: CYP27A1

547. (reversible) (No2)
   0.0038052 prot_Q02318 [extracellular] + pmet_HMR_1802_REV [mitochondria] → 5beta-cholestan-3alpha,7alpha,12alpha-triol [mitochondria] + H+ [mitochondria] + NADPH [mitochondria] + O2 [mitochondria]
   Genes: CYP27A1

548. Aldehyde Dehydrogenase (NAD+) (No2)
   1.1574e-06 prot_P30837 [extracellular] + pmet_RE3346M [mitochondria] → 3alpha,7alpha,12alpha-trihydroxy-5beta-cholestan-27-al [mitochondria] + H2O [mitochondria] + NAD+ [mitochondria]
   Genes: ALDH1B1

549. Aldehyde Dehydrogenase (NAD+) (No3)
   1.1574e-06 prot_P49419 [extracellular] + pmet_RE3346M [mitochondria] → 3alpha,7alpha,12alpha-trihydroxy-5beta-cholestan-27-al [mitochondria] + H2O [mitochondria] + NAD+ [mitochondria]
   Genes: ALDH7A1

550. (arm)
   3alpha,7alpha,12alpha-trihydroxy-5beta-cholestanate + ATP + CoA → pmet_HMR_1624  (endoplasmic reticulum)
   Genes: SLC27A5 or SLC27A2

551. (No1)
   0.00017815 prot_Q9Y2P5 [extracellular] + pmet_HMR_1624 [endoplasmic reticulum] → 25(R)THCA-CoA [endoplasmic reticulum] + AMP [endoplasmic reticulum] + PPi [endoplasmic reticulum]
   Genes: SLC27A5

552. Alpha-Methylacyl Coenzyme A Racemase (No1)
   25(R)THCA-CoA [endoplasmic reticulum] + 4.5612e-06 prot_Q9UHK6 [extracellular] → 25(S)THCA-CoA [endoplasmic reticulum]
   Genes: AMACR

553. (No2)
   0.0095785 prot_O14975 [extracellular] + pmet_HMR_1624 [endoplasmic reticulum] → 25(R)THCA-CoA [endoplasmic reticulum] + AMP [endoplasmic reticulum] + PPi [endoplasmic reticulum]
   Genes: SLC27A2

554. (arm)
   AMP + chenodeoxycholoyl-CoA + PPi → pmet_HMR_1727  (endoplasmic reticulum)
   Genes: SLC27A5 or SLC27A2

555. (No1)
   0.00017815 prot_Q9Y2P5 [extracellular] + pmet_HMR_1727 [endoplasmic reticulum] → ATP [endoplasmic reticulum] + chenodiol [endoplasmic reticulum] + CoA [endoplasmic reticulum]
   Genes: SLC27A5

556. (reversible) (arm)
   ATP + chenodiol + CoA → pmet_HMR_1727_REV  (endoplasmic reticulum)
   Genes: SLC27A5 or SLC27A2

557. (reversible) (No1)
   0.00017815 prot_Q9Y2P5 [extracellular] + pmet_HMR_1727_REV [endoplasmic reticulum] → AMP [endoplasmic reticulum] + chenodeoxycholoyl-CoA [endoplasmic reticulum] + PPi [endoplasmic reticulum]
   Genes: SLC27A5

558. (reversible) (No2)
   0.0095785 prot_O14975 [extracellular] + pmet_HMR_1727_REV [endoplasmic reticulum] → AMP [endoplasmic reticulum] + chenodeoxycholoyl-CoA [endoplasmic reticulum] + PPi [endoplasmic reticulum]
   Genes: SLC27A2

559. (No2)
   0.00023148 prot_O14975 [extracellular] + pmet_HMR_1727 [endoplasmic reticulum] → ATP [endoplasmic reticulum] + chenodiol [endoplasmic reticulum] + CoA [endoplasmic reticulum]
   Genes: SLC27A2

560. (No1)
   CoA [peroxisome] + H+ [peroxisome] + taurodeoxycholate [peroxisome] + 8.4175e-07 prot_Q14032 [extracellular] → deoxycholoyl-CoA [peroxisome] + taurine [peroxisome]
   Genes: BAAT

561. (reversible) (No1)
   deoxycholoyl-CoA [peroxisome] + taurine [peroxisome] + 8.4175e-07 prot_Q14032 [extracellular] → CoA [peroxisome] + H+ [peroxisome] + taurodeoxycholate [peroxisome]
   Genes: BAAT

562. (reversible) (No1)
   ATP [peroxisome] + lithocholate [peroxisome] + taurine [peroxisome] + 8.4175e-07 prot_Q14032 [extracellular] → AMP [peroxisome] + H+ [peroxisome] + PPi [peroxisome] + taurolithocholate [peroxisome]
   Genes: BAAT

563. (No1)
   AMP [peroxisome] + H+ [peroxisome] + PPi [peroxisome] + taurolithocholate [peroxisome] + 8.4175e-07 prot_Q14032 [extracellular] → ATP [peroxisome] + lithocholate [peroxisome] + taurine [peroxisome]
   Genes: BAAT

564. (reversible) (No1)
   ATP [peroxisome] + glycine [peroxisome] + lithocholate [peroxisome] + 8.4175e-07 prot_Q14032 [extracellular] → AMP [peroxisome] + glycolithocholate [peroxisome] + H+ [peroxisome] + PPi [peroxisome]
   Genes: BAAT

565. (No1)
   AMP [peroxisome] + glycolithocholate [peroxisome] + H+ [peroxisome] + PPi [peroxisome] + 8.4175e-07 prot_Q14032 [extracellular] → ATP [peroxisome] + glycine [peroxisome] + lithocholate [peroxisome]
   Genes: BAAT

566. Aldehyde Dehydrogenase (NAD+) (arm)
   3alpha,7alpha,12alpha-trihydroxy-5beta-cholestanate + 2 H+ + NADH → pmet_RE3346R  (endoplasmic reticulum)
   Genes: ALDH3A2 or ALDH3A1

567. Aldehyde Dehydrogenase (NAD+) (No1)
   1.1574e-06 prot_P51648 [extracellular] + pmet_RE3346R [endoplasmic reticulum] → H2O [endoplasmic reticulum] + NAD+ [endoplasmic reticulum] + 3alpha,7alpha,12alpha-trihydroxy-5beta-cholestan-27-al [endoplasmic reticulum]
   Genes: ALDH3A2

568. Aldehyde Dehydrogenase (NAD+) (reversible) (arm)
   H2O + NAD+ + 3alpha,7alpha,12alpha-trihydroxy-5beta-cholestan-27-al → pmet_RE3346R_REV  (endoplasmic reticulum)
   Genes: ALDH3A2 or ALDH3A1

569. Aldehyde Dehydrogenase (NAD+) (reversible) (No1)
   7.9365e-05 prot_P51648 [extracellular] + pmet_RE3346R_REV [endoplasmic reticulum] → 3alpha,7alpha,12alpha-trihydroxy-5beta-cholestanate [endoplasmic reticulum] + 2 H+ [endoplasmic reticulum] + NADH [endoplasmic reticulum]
   Genes: ALDH3A2

570. Aldehyde Dehydrogenase (NAD+) (reversible) (No2)
   6.132e-06 prot_P30838 [extracellular] + pmet_RE3346R_REV [endoplasmic reticulum] → 3alpha,7alpha,12alpha-trihydroxy-5beta-cholestanate [endoplasmic reticulum] + 2 H+ [endoplasmic reticulum] + NADH [endoplasmic reticulum]
   Genes: ALDH3A1

571. Aldehyde Dehydrogenase (NAD+) (No2)
   5.2411e-06 prot_P30838 [extracellular] + pmet_RE3346R [endoplasmic reticulum] → H2O [endoplasmic reticulum] + NAD+ [endoplasmic reticulum] + 3alpha,7alpha,12alpha-trihydroxy-5beta-cholestan-27-al [endoplasmic reticulum]
   Genes: ALDH3A1